Cardiolipin Biosynthesis CL(18:1(11Z)/16:1(9Z)/18:2(9Z,12Z)/18:1(9Z)) (SMP0069937, PW070951)

Organism: Mus musculus
Category: Metabolic
Propagated by homology from PW029355

Summary:
Cardiolipin (CL) is an important component of the inner mitochondrial membrane where it constitutes about 20% of the total lipid composition. It is essential for the optimal function of numerous enzymes that are involved in mitochondrial energy metabolism (Wikipedia). Cardiolipin biosynthesis occurs mainly in the mitochondria, but there also exists an alternative synthesis route for CDP-diacylglycerol that takes place in the endoplasmic reticulum. This second route may supplement this pathway. All membrane-localized enzymes are coloured dark green in the image. First, dihydroxyacetone phosphate (or glycerone phosphate) from glycolysis is used by the cytosolic enzyme glycerol-3-phosphate dehydrogenase [NAD(+)] to synthesize sn-glycerol 3-phosphate. Second, the mitochondrial outer membrane enzyme glycerol-3-phosphate acyltransferase esterifies an acyl-group to the sn-1 position of sn-glycerol 3-phosphate to form 1-acyl-sn-glycerol 3-phosphate (lysophosphatidic acid or LPA). Third, the enzyme 1-acyl-sn-glycerol-3-phosphate acyltransferase converts LPA into phosphatidic acid (PA or 1,2-diacyl-sn-glycerol 3-phosphate) by esterifying an acyl-group to the sn-2 position of the glycerol backbone. PA is then transferred to the inner mitochondrial membrane to continue cardiolipin synthesis. Fourth, magnesium-dependent phosphatidate cytidylyltransferase catalyzes the conversion of PA into CDP-diacylglycerol. Fifth, CDP-diacylglycerol--glycerol-3-phosphate 3-phosphatidyltransferase synthesizes phosphatidylglycerophosphate (PGP). Sixth, phosphatidylglycerophosphatase and protein-tyrosine phosphatase dephosphorylates PGP to form phosphatidylglycerol (PG). Last, cardiolipin synthase catalyzes the synthesis of cardiolipin by transferring a phosphatidyl group from a second CDP-diacylglycerol to PG. It requires a divalent metal cation cofactor.

Reactions:
1. NADH + Dihydroxyacetone phosphate + Hydrogen Ion => NAD + Glycerol 3-phosphate; catalysed by Glycerol-3-phosphate dehydrogenase [NAD(+)], cytoplasmic (Gpd1)
2. Glycerol 3-phosphate + cis-Vaccenoyl-CoA => Coenzyme A + LPA(18:1(11Z)/0:0); catalysed by Glycerol-3-phosphate acyltransferase 1, mitochondrial (Gpam)
3. Palmitoleyl-CoA + LPA(18:1(11Z)/0:0) => Coenzyme A + PA(18:1(11Z)/16:1(9Z)); catalysed by 1-acyl-sn-glycerol-3-phosphate acyltransferase epsilon (Agpat5)
4. Transport: PA(18:1(11Z)/16:1(9Z)) [Mitochondrial Outer Membrane] => PA(18:1(11Z)/16:1(9Z)) [Mitochondrial Inner Membrane]
5. Cytidine triphosphate + PA(18:1(11Z)/16:1(9Z)) => CDP-DG(18:1(11Z)/16:1(9Z)) + Pyrophosphate; catalysed by Phosphatidate cytidylyltransferase 2 (Cds2); EC 2.7.7.41
6. CDP-DG(18:1(11Z)/16:1(9Z)) + Glycerol 3-phosphate => Cytidine monophosphate + PGP(18:1(11Z)/16:1(9Z)); catalysed by CDP-diacylglycerol--glycerol-3-phosphate 3-phosphatidyltransferase, mitochondrial (Pgs1); EC 2.7.8.5
7. Water + PGP(18:1(11Z)/16:1(9Z)) => PG(18:1(11Z)/16:1(9Z)) + Phosphate; catalysed by Phosphatidylglycerophosphatase and protein-tyrosine phosphatase 1 (Ptpmt1)
8. CDP-DG(18:2(9Z,12Z)/18:1(9Z)) + PG(18:1(11Z)/16:1(9Z)) => Cytidine monophosphate + CL(18:1(11Z)/16:1(9Z)/18:2(9Z,12Z)/18:1(9Z)); catalysed by Cardiolipin synthase (CMP-forming) (Crls1)

Linked pathways:
Glycolysis via Dihydroxyacetone phosphate

Proteins:
Glycerol-3-phosphate acyltransferase 1, mitochondrial (Gpam, Q61586); Phosphatidylglycerophosphatase and protein-tyrosine phosphatase 1 (Ptpmt1, Q66GT5); CDP-diacylglycerol--glycerol-3-phosphate 3-phosphatidyltransferase, mitochondrial (Pgs1, Q8BHF7); Phosphatidate cytidylyltransferase 2 (Cds2, Q99L43); 1-acyl-sn-glycerol-3-phosphate acyltransferase epsilon (Agpat5, Q9D1E8); Cardiolipin synthase (CMP-forming) (Crls1, Q80ZM8); Glycerol-3-phosphate dehydrogenase [NAD(+)], cytoplasmic (Gpd1, P13707)

Metabolites:
CDP-DG(18:1(11Z)/16:1(9Z)); CDP-DG(18:2(9Z,12Z)/18:1(9Z)); CL(18:1(11Z)/16:1(9Z)/18:2(9Z,12Z)/18:1(9Z)); Coenzyme A; Cytidine monophosphate; Cytidine triphosphate; Dihydroxyacetone phosphate; Glycerol 3-phosphate; Hydrogen Ion; LPA(18:1(11Z)/0:0); NAD; NADH; PA(18:1(11Z)/16:1(9Z)); PG(18:1(11Z)/16:1(9Z)); PGP(18:1(11Z)/16:1(9Z)); Palmitoleyl-CoA; Phosphate; Pyrophosphate; Water; cis-Vaccenoyl-CoA

References:
PMID 22409430